One subsystem of Azotobacter vinelandii DJ (jmcamza/biotech-strains-gems), a genome-scale metabolic model of Azotobacter vinelandii DJ: 11 reactions and 18 genes.
The model file names no subsystems; reactions are grouped by the subsystem or pathway that their identifiers have in BiGG, VMH, KEGG or MetaCyc, so a group may be only a fragment of its pathway.

1. Acetate kinase, EC 2.7.2.15
   Acetate + ATP ⇌ Acetyl phosphate + ADP  (cytosol)
   Genes: ACZ5DL_RS07445 [WP_012701985_1] or ACZ5DL_RS02920 [WP_012702891_1]

2. Phosphotransacetylase, EC 2.3.1.8
   Acetyl-CoA + Phosphate ⇌ Acetyl phosphate + CoA  (cytosol)
   Genes: pta [WP_012701984_1] or ACZ5DL_RS02925 [WP_012702890_1]

3. Acetyl-CoA synthetase, EC 6.2.1.1
   Acetate + ATP + CoA → Acetyl-CoA + AMP + Diphosphate  (cytosol)
   Genes: acs [WP_012701982_1] or acs [WP_012702766_1]

4. Acetaldehyde dehydrogenase (acetylating), EC 1.2.1.10
   Acetaldehyde + CoA + NAD+ ⇌ Acetyl-CoA + H+ + NADH  (cytosol)
   Genes: ACZ5DL_RS17190 [WP_012700026_1] or ACZ5DL_RS16600 [WP_012700143_1] or ACZ5DL_RS09330 [WP_012701609_1] or ACZ5DL_RS03850 [WP_012702708_1]

5. Succinyl-CoA:acetate CoA transferase, EC 2.8.3.18
   Acetate + Succinyl-CoA ⇌ Acetyl-CoA + Succinate  (cytosol)
   Genes: scpC [WP_012700274_1] or scpC [WP_012700495_1]

6. (S)-Malate:(acceptor) oxidoreductase, EC 1.1.5.4
   FAD + L-Malate → FADH2 + Oxaloacetate  (cytosol)
   Genes: ACZ5DL_RS21670 [WP_012699094_1]

7. Oxaloacetate decarboxylase, EC 4.1.1.3
   H+ + Oxaloacetate → CO2 + Pyruvate  (cytosol)
   Genes: oadA [WP_012698895_1] or ACZ5DL_RS07565 [WP_012701963_1]

8. D-lactate dehydrogenase, EC 1.1.1.28
   D-Lactate + NAD+ ⇌ H+ + NADH + Pyruvate  (cytosol)
   Genes: ACZ5DL_RS20310 [WP_012699376_1]

9. D-Lactaldehyde NAD+ oxidoreductase (glutathione-formylating)
   Reduced glutathione + D-Lactaldehyde + NAD+ ⇌ H+ + (R)-S-Lactoylglutathione + NADH  (cytosol)
   Genes: ACZ5DL_RS05420 [WP_012702390_1]

10. Alcohol dehydrogenase  reverse rxn  acetaldehyde   ethanol, EC 1.1.1.71
   Acetaldehyde + H+ + NADH → Ethanol + NAD+  (cytosol)
   Genes: adhP [WP_012699466_1] or ACZ5DL_RS17190 [WP_012700026_1] or acuI [WP_012701054_1]

11. Alcohol dehydrogenase (ethanol), EC 1.1.1.71
   Ethanol + NAD+ ⇌ Acetaldehyde + H+ + NADH  (cytosol)
   Genes: adhP [WP_012699466_1] or ACZ5DL_RS17190 [WP_012700026_1] or ACZ5DL_RS15775 [WP_012700305_1] or acuI [WP_012701054_1] or ACZ5DL_RS05420 [WP_012702390_1]

Genes: ACZ5DL_RS17190, ACZ5DL_RS16600, ACZ5DL_RS09330, ACZ5DL_RS03850, ACZ5DL_RS07445, ACZ5DL_RS02920, acs, adhP, acuI, ACZ5DL_RS15775, ACZ5DL_RS05420, ACZ5DL_RS21670, ACZ5DL_RS20310, oadA, ACZ5DL_RS07565, pta, ACZ5DL_RS02925, scpC

Subsystem: Pyruvate metabolism